MacPyrAA_SEED_model (natJimenez/eukaryo_methods), a genome-scale metabolic model of an organism or community that the file does not name: subsystems with one or two reactions
The model file names no subsystems; reactions are grouped by the subsystem or pathway that their identifiers have in BiGG, VMH, KEGG or MetaCyc, so a group may be only a fragment of its pathway.

1. pyruvate carboxy lyase acetaldehyde forming, EC 4.1.1.1
   Pyruvate + H+ → CO2 + Acetaldehyde  (cytosol_0)
   Genes: 5065098.estExt_Genemark4.C_34_t10396 or 9451637.fgenesh2_kg.6__9062__TRINITY_DN19263_c0_g1_i59 or 8869573.g7792.t1
Subsystem: pyruvate fermentation to ethanol II

1. Acetyl-CoA:acetyl-CoA C-acetyltransferase, EC 2.3.1.9
   2 Acetyl-CoA ⇌ CoA + Acetoacetyl-CoA  (cytosol_0)
   Genes: 5014437.gm4.67459_g or 9810876.estExt_fgenesh2_pm.C_300114 or 1225739.estExt_Genewise1Plus.C_180157 or 8872837.g6198.t1 or 9673236.fgenesh2_kg.26__1161__TRINITY_DN27789_c0_g1_i13 or 8863936.g10803.t1 or 9814459.estExt_fgenesh2_pg.C_4_t20152 or 4966831.gm4.19853_g or 4977895.gm4.30917_g
2. Acetyl-CoA:acetyl-CoA C-acetyltransferase, EC 2.3.1.9
   2 Acetyl-CoA ⇌ CoA + Acetoacetyl-CoA  (peroxisome_0)
   Genes: 5014437.gm4.67459_g or 9810876.estExt_fgenesh2_pm.C_300114 or 1225739.estExt_Genewise1Plus.C_180157 or 9673236.fgenesh2_kg.26__1161__TRINITY_DN27789_c0_g1_i13 or 8872837.g6198.t1 or 4977895.gm4.30917_g or 9814459.estExt_fgenesh2_pg.C_4_t20152 or 8863936.g10803.t1 or 4966831.gm4.19853_g
Subsystem: Fatty Acid Degradation

1. GTP 7,8-8,9-dihydrolase, EC 3.5.4.16
   H2O + GTP → Formate + H+ + 7,8-Dihydroneopterin 3'-triphosphate  (cytosol_0)
   Genes: unknown gene
Subsystem: superpathway of chorismate metabolism

1. S-Adenosyl-L-methionine:L-methionine S-methyltransferase, EC 2.1.1.12
   S-Adenosyl-L-methionine + L-Methionine ⇌ S-Adenosyl-homocysteine + S-Methyl-L-methionine  (cytosol_0)
   Genes: 8871620.g17407.t1 or 1215166.estExt_Genewise1Plus.C_5_t10097
Subsystem: S-methyl-L-methionine cycle

1. sn-Glycerol-3-phosphate:NAD+ 2-oxidoreductase, EC 1.1.1.8, 1.1.1.94
   NAD + Glycerol-3-phosphate ⇌ NADH + H+ + Glycerone-phosphate  (cytosol_0)
   Genes: 9799903.fgenesh2_pm.6__99 or 9802309.fgenesh2_pm.19__3 or 5045710.estExt_Genemark4.C_10_t30439 or 9669787.fgenesh2_kg.25__8015__Contig9939 or 9334361.fgenesh2_pg.8__299 or 9746696.fgenesh2_kg.34__4303__TRINITY_DN38727_c0_g2_i2 or 9499805.fgenesh2_kg.10__1087__TRINITY_DN42294_c0_g1_i11
2. sn-Glycerol-3-phosphate:NAD+ 2-oxidoreductase, EC 1.1.1.8, 1.1.1.94
   NAD + Glycerol-3-phosphate ⇌ NADH + H+ + Glycerone-phosphate  (stroma_0)
   Genes: 9746696.fgenesh2_kg.34__4303__TRINITY_DN38727_c0_g2_i2 or 9499805.fgenesh2_kg.10__1087__TRINITY_DN42294_c0_g1_i11 or 9799903.fgenesh2_pm.6__99 or 5045710.estExt_Genemark4.C_10_t30439 or 9802309.fgenesh2_pm.19__3 or 9669787.fgenesh2_kg.25__8015__Contig9939 or 9334361.fgenesh2_pg.8__299
Subsystem: Glycerophospholipid metabolism

1. Palmitoyl-CoA hydrolase, EC 3.1.2.2, 3.1.2.22
   H2O + Palmitoyl-CoA → CoA + H+ + Palmitate  (peroxisome_0)
   Genes: 9417592.fgenesh2_kg.4__9789__TRINITY_DN13632_c0_g1_i3
Subsystem: Fatty acid elongation

1. UDP D glucuronate carboxy lyase UDP D apiose forming, EC 4.1.1.-
   H+ + UDPglucuronate → CO2 + UDP-apiose  (cytosol_0)
   Genes: unknown gene
2. UTP:1-Phospho-alpha-D-galacturonate uridylyltransferase, EC 2.7.7.-
   PPi + UDPgalacturonate ⇌ UTP + D-Galacturonate 1-phosphate  (cytosol_0)
   Genes: 9803976.fgenesh2_pm.29__13 or 9810945.estExt_fgenesh2_pm.C_310036 or 5047916.estExt_Genemark4.C_12_t50065 or 8868444.g11275.t1 or 9419412.fgenesh2_kg.4__11609__TRINITY_DN50081_c0_g1_i3 or 8868567.g11398.t1 or 8766568.MIX17621_1435_21
Subsystem: Amino sugar and nucleotide sugar metabolism

1. UDPglucose:nicotinate N-glucosyltransferase, EC 2.4.1.196
   UDP-glucose + H+ + Niacin ⇌ UDP + N-Glucosylnicotinate  (cytosol_0)
   Genes: unknown gene
Subsystem: N-glucosylnicotinate metabolism

1. acetyl CoA acetoacetyl CoA C acetyltransferase thioester hydrolysing carboxymethyl forming, EC 2.3.3.10, 4.1.3.5
   H2O + Acetyl-CoA + Acetoacetyl-CoA → CoA + H+ + HMG-CoA  (cytosol_0)
   Genes: 8865376.g1566.t1 or 9825936.estExt_fgenesh2_pg.C_340001
Subsystem: Synthesis and degradation of ketone bodies

1. 3 4 Dihydroxy L phenylalanine oxygen 4 5 oxidoreductase recyclizing, EC 1.13.11.-, 1.13.11.29
   O2 + L-Dopa → H+ + 4-(L-Alanin-3-yl)-2-hydroxy-cis,cis-muconate 6-semialdehyde  (cytosol_0)
   Genes: 1210888.estExt_Genewise1Plus.C_1_t10318 or 9352672.fgenesh2_kg.1__4019__TRINITY_DN231_c0_g1_i1
Subsystem: Tyrosine metabolism

1. L Aspartate 4 semialdehyde hydro lyase adding pyruvate and cyclizing d0, EC 4.2.1.52
   Pyruvate + L-Aspartate4-semialdehyde → 2 H2O + H+ + Dihydrodipicolinate  (stroma_0)
   Genes: unknown gene
Subsystem: L-lysine biosynthesis I

1. Pantoate beta alanine ligase AMP forming, EC 6.3.2.1
   ATP + beta-Alanine + Pantoate → PPi + AMP + 2 H+ + PAN  (cytosol_0)
   Genes: 9817016.estExt_fgenesh2_pg.C_9_t10413 or 1186610.estExt_Genewise1.C_3_t30134
Subsystem: beta-Alanine metabolism

1. F1 ATPase j0, EC 3.6.3.14, 7.1.2.2
   ADP [mitochondria_0] + Phosphate [mitochondria_0] + 4 H+ [mitochondria_IMMem_0] → H2O [mitochondria_0] + ATP [mitochondria_0] + 3 H+ [mitochondria_0]
   Genes: unknown gene
Subsystem: ATP biosynthesis

1. S dihydroorotate quinone oxidoreductase m0, EC 1.3.3.1, 1.3.5.2
   S-Dihydroorotate + Ubiquinone-8 → Orotate + Ubiquinol-8  (mitochondria_0)
   Genes: 8861218.g18361.t1 or 9743516.fgenesh2_kg.34__1123__TRINITY_DN2814_c0_g2_i15
Subsystem: superpathway of histidine, purine, and pyrimidine biosynthesis

1. lauroyl CoA hydrolase x0, EC 3.1.2.2
   H2O + Lauroyl-CoA → CoA + H+ + ddca  (peroxisome_0)
   Genes: 9417592.fgenesh2_kg.4__9789__TRINITY_DN13632_c0_g1_i3
Subsystem: sporopollenin precursors biosynthesis

1. Stearoyl CoA hydrolase x0, EC 3.1.2.2
   H2O + strcoa → CoA + H+ + ocdca  (peroxisome_0)
   Genes: 9417592.fgenesh2_kg.4__9789__TRINITY_DN13632_c0_g1_i3
Subsystem: Biosynthesis of unsaturated fatty acids

1. sn glycerol 3 phosphate ubiquinone 8 oxidoreductase m0, EC 1.1.5.3, 1.1.99.5
   Glycerol-3-phosphate + Ubiquinone-8 → Glycerone-phosphate + Ubiquinol-8  (mitochondria_0)
   Genes: 9805510.estExt_fgenesh2_pm.C_10114 or 9806074.estExt_fgenesh2_pm.C_30331 or 9810119.estExt_fgenesh2_pm.C_260101 or 8864063.g10930.t1 or 1151677.e_gw1.1.1027.1 or 1226487.estExt_Genewise1Plus.C_19_t20114
Subsystem: glycerol-3-phosphate to cytochrome bo oxidase electron transfer

1. S methylmethionine homocysteine transmethylase, EC 2.1.1.10
   Homocysteine + S-Methyl-L-methionine → 2 L-Methionine + H+  (cytosol_0)
   Genes: 8859741.g21001.t1 or 9827532.estExt_fgenesh2_pg.C_contig_550015 or 8859865.g17520.t1 or 8788787.MIX39840_1464_35 or 8867498.g14537.t1
Subsystem: L-methionine salvage from L-homocysteine

1. fumarate reductase complex ie FRD involved in anaerobic respiration repressed in aerobic respiration m0, EC 1.3.5.1, 1.3.99.1
   Succinate + Ubiquinone-8 → Fumarate + Ubiquinol-8  (mitochondria_0)
   Genes: unknown gene
Subsystem: aerobic respiration I (cytochrome c)

1. ATP:D-galactose 1-phosphotransferase, EC 2.7.1.6
   ATP + alpha-D-Galactose → ADP + H+ + D-Galactose 1-phosphate  (mitochondria_0)
   Genes: 9821298.estExt_fgenesh2_pg.C_200233 or 4969694.gm4.22716_g or 8866543.g14863.t1 or 9724999.fgenesh2_kg.31__3709__TRINITY_DN340_c1_g1_i8 or 9817777.estExt_fgenesh2_pg.C_10_t20203
2. Galactowaldenase, EC 5.1.3.2
   UDP-galactose → UDP-glucose  (cytosol_0)
   Genes: 8877897.g20685.t1 or 1194633.estExt_Genewise1.C_11_t20135 or 9529228.fgenesh2_kg.12__5304__Contig877
Subsystem: Galactose metabolism

1. myo Inositol oxygen oxidoreductase, EC 1.13.99.1
   O2 + L-Inositol → H2O + H+ + beta-D-Glucuronic acid  (cytosol_0)
   Genes: unknown gene
2. myo Inositol oxygen oxidoreductase n0, EC 1.13.99.1
   O2 + L-Inositol → H2O + H+ + beta-D-Glucuronic acid  (nucleus_0)
   Genes: unknown gene
Subsystem: Ascorbate and aldarate metabolism

1. diphosphate beta D fructose 6 phosphate 1 phosphotransferase, EC 2.7.1.90
   PPi + 6-O-phosphonato-beta-D-fructofuranose ⇌ Phosphate + H+ + 1,6-di-O-phosphonato-beta-D-fructofuranose  (cytosol_0)
   Genes: 9800081.fgenesh2_pm.7__94 or 8869220.g21244.t1 or 5007445.gm4.60467_g or 9333796.fgenesh2_pg.7__389
2. diphosphate beta D fructose 6 phosphate 1 phosphotransferase d0, EC 2.7.1.90
   PPi + 6-O-phosphonato-beta-D-fructofuranose ⇌ Phosphate + H+ + 1,6-di-O-phosphonato-beta-D-fructofuranose  (stroma_0)
   Genes: 9333796.fgenesh2_pg.7__389 or 9800081.fgenesh2_pm.7__94 or 8869220.g21244.t1 or 5007445.gm4.60467_g
Subsystem: Fructose and mannose metabolism

1. biotin synthase, EC 2.8.1.6
   2 S-Adenosyl-L-methionine + L-Cysteine + Dethiobiotin → L-Alanine + 2 L-Methionine + BIOT + 2 5'-Deoxyadenosine  (cytosol_0)
   Genes: 9588887.fgenesh2_kg.17__6784__TRINITY_DN162751_c0_g1_i1 or 9764135.fgenesh2_kg.contig_42__1825__TRINITY_DN12502_c0_g3_i1
2. biotin synthase m0, EC 2.8.1.6
   2 S-Adenosyl-L-methionine + L-Cysteine + Dethiobiotin → L-Alanine + 2 L-Methionine + BIOT + 2 5'-Deoxyadenosine  (mitochondria_0)
   Genes: 56444.CE56443_15152 or (8863904.g10771.t1 or 9633846.fgenesh2_kg.22__4672__TRINITY_DN19_c0_g2_i5 or 9444238.fgenesh2_kg.6__1663__TRINITY_DN26633_c0_g1_i2) or (9601134.fgenesh2_kg.18__6878__TRINITY_DN28840_c1_g2_i3 or 1202616.estExt_Genewise1.C_25_t20027 or 9601059.fgenesh2_kg.18__6803__TRINITY_DN40884_c0_g1_i2) or (9588887.fgenesh2_kg.17__6784__TRINITY_DN162751_c0_g1_i1 or 9764135.fgenesh2_kg.contig_42__1825__TRINITY_DN12502_c0_g3_i1)
Subsystem: biotin biosynthesis I

1. 2-Oxoglutarate dehydrogenase complex, EC 1.2.1.M9, 1.2.4.2, 1.8.1.4
   NAD + CoA + 2-Oxoglutarate ⇌ NADH + CO2 + Succinyl-CoA  (mitochondria_0)
   Genes: 9762876.fgenesh2_kg.contig_42__566__TRINITY_DN84319_c0_g1_i4 or 9823286.estExt_fgenesh2_pg.C_260038 or (9802108.fgenesh2_pm.17__170 or 8869181.g21205.t1)
Subsystem: superpathway of cytosolic glycolysis (plants), pyruvate dehydrogenase and TCA cycle

1. ADPREDUCT-RXN, EC 1.17.4.1
   ADP + 2 H+ + Red-Thioredoxin → H2O + dADP + Ox-Thioredoxin  (cytosol_0)
   Genes: (9802962.fgenesh2_pm.24__42 or 8863803.g10670.t1 or 8875075.g3958.t1) or (9807731.estExt_fgenesh2_pm.C_100043 or 9783130.fgenesh2_kg.contig_55'TRINITY_DN157881_c0_g1_i1)
2. GDPREDUCT-RXN, EC 1.17.4.1
   GDP + 2 H+ + Red-Thioredoxin → H2O + dGDP + Ox-Thioredoxin  (cytosol_0)
   Genes: (8863803.g10670.t1 or 8875075.g3958.t1 or 9802962.fgenesh2_pm.24__42) or (9783130.fgenesh2_kg.contig_55'TRINITY_DN157881_c0_g1_i1 or 9807731.estExt_fgenesh2_pm.C_100043)
Subsystem: superpathway of purine nucleotides de novo biosynthesis II

1. CDPREDUCT-RXN, EC 1.17.4.1
   2 H+ + CDP + Red-Thioredoxin → H2O + dCDP + Ox-Thioredoxin  (cytosol_0)
   Genes: (9802962.fgenesh2_pm.24__42 or 8875075.g3958.t1 or 8863803.g10670.t1) or (9807731.estExt_fgenesh2_pm.C_100043 or 9783130.fgenesh2_kg.contig_55'TRINITY_DN157881_c0_g1_i1)
2. UDPREDUCT-RXN, EC 1.17.4.1
   UDP + 2 H+ + Red-Thioredoxin → H2O + dUDP + Ox-Thioredoxin  (cytosol_0)
   Genes: (9802962.fgenesh2_pm.24__42 or 8875075.g3958.t1 or 8863803.g10670.t1) or (9783130.fgenesh2_kg.contig_55'TRINITY_DN157881_c0_g1_i1 or 9807731.estExt_fgenesh2_pm.C_100043)
Subsystem: pyrimidine deoxyribonucleotides de novo biosynthesis III

1. CYSPH-RXN, EC 2.5.1.-
   L-Cysteine + O-Phospho-L-homoserine ⇌ Phosphate + (2R)-2-azaniumyl-4-{[(2R)-2-azaniumyl-2-carboxylatoethyl]sulfanyl}butanoate  (cytosol_0)
   Genes: unknown gene
2. CYSPH-RXN, EC 2.5.1.-
   L-Cysteine + O-Phospho-L-homoserine ⇌ Phosphate + (2R)-2-azaniumyl-4-{[(2R)-2-azaniumyl-2-carboxylatoethyl]sulfanyl}butanoate  (stroma_0)
   Genes: unknown gene
Subsystem: L-methionine biosynthesis II (plants)

1. ferredoxin nitrite reductase d0, EC 1.7.7.1
   8 H+ + Nitrite + 6 Reduced-ferredoxins → 2 H2O + NH3 + 6 Oxidized-ferredoxins  (stroma_0)
   Genes: 8859691.g12897.t1 or 8874404.g1252.t1
Subsystem: nitrate reduction II (assimilatory)

1. ferredoxin dependent glutamate synthase d0, EC 1.4.7.1
   2 L-Glutamate + 2 Oxidized-ferredoxins ⇌ 2-Oxoglutarate + L-Glutamine + 2 H+ + 2 Reduced-ferredoxins  (stroma_0)
   Genes: 8858751.g20954.t1 or 9824782.estExt_fgenesh2_pg.C_290323
2. ferredoxin dependent glutamate synthase m0, EC 1.4.7.1
   2 L-Glutamate + 2 Oxidized-ferredoxins ⇌ 2-Oxoglutarate + L-Glutamine + 2 H+ + 2 Reduced-ferredoxins  (mitochondria_0)
   Genes: 8858751.g20954.t1 or 9824782.estExt_fgenesh2_pg.C_290323
Subsystem: superpathway of ammonia assimilation (plants)

1. mannokinase_m0, EC 2.7.1.7
   ATP + MANNOSE → ADP + H+ + D-mannose-6-phosphate  (mitochondria_0)
   Genes: 4969694.gm4.22716_g or 9821298.estExt_fgenesh2_pg.C_200233 or 9724999.fgenesh2_kg.31__3709__TRINITY_DN340_c1_g1_i8 or 9817777.estExt_fgenesh2_pg.C_10_t20203 or 8866543.g14863.t1
Subsystem: mannitol degradation II

1. phosphate oxaloacetate carboxy lyase phosphorylating, EC 4.1.1.31
   Phosphate + Oxaloacetate ⇌ Phosphoenolpyruvate + H2CO3  (cytosol_0)
   Genes: 9806048.estExt_fgenesh2_pm.C_30304 or 9809393.estExt_fgenesh2_pm.C_210103 or 9816206.estExt_fgenesh2_pg.C_7_t20052 or 9810437.estExt_fgenesh2_pm.C_270191 or 5066094.estExt_Genemark4.C_contig_400087 or 8868448.g11279.t1 or 8870801.g12026.t1
Subsystem: mixed acid fermentation

1. pyridoxal 5 phosphate synthase glutamine hydrolyzing, EC 4.3.3.6
   L-Glutamine + ribose-5-phosphate + Glyceraldehyde3-phosphate → 3 H2O + Phosphate + Pyridoxal phosphate + L-Glutamate + H+  (cytosol_0)
   Genes: 1215093.estExt_Genewise1Plus.C_5_t10019 or 9676287.fgenesh2_kg.26__4212__TRINITY_DN2039_c0_g1_i13
2. pyridoxal 5 phosphate synthase glutamine hydrolyzing n0, EC 4.3.3.6
   L-Glutamine + ribose-5-phosphate + Glyceraldehyde3-phosphate → 3 H2O + Phosphate + Pyridoxal phosphate + L-Glutamate + H+  (nucleus_0)
   Genes: 1215093.estExt_Genewise1Plus.C_5_t10019 or 9676287.fgenesh2_kg.26__4212__TRINITY_DN2039_c0_g1_i13
Subsystem: pyridoxal 5'-phosphate biosynthesis II

1. RXN-2762, EC 2.1.1.-
   S-Adenosyl-L-methionine + 2-Methyl-6-solanyl-1,4-benzoquinol → S-Adenosyl-homocysteine + H+ + Plastoquinol-9  (stroma_0)
   Genes: 8809460.MIX60513_34_8
Subsystem: plastoquinol-9 biosynthesis I

1. RXN-7401, EC 2.7.7.37
   UTP + beta-L-Arabinose 1-phosphate ⇌ PPi + UDP-L-ARABINOSE  (cytosol_0)
   Genes: 9803976.fgenesh2_pm.29__13 or 5047916.estExt_Genemark4.C_12_t50065 or 8868444.g11275.t1 or 9419412.fgenesh2_kg.4__11609__TRINITY_DN50081_c0_g1_i3 or 8868567.g11398.t1 or 8766568.MIX17621_1435_21 or 9810945.estExt_fgenesh2_pm.C_310036
Subsystem: UDP-beta-L-arabinose biosynthesis II (from beta-L-arabinose)

1. RXN-7568, EC 2.5.1.-
   2 H+ + 1-4-Dihydroxy-2-naphthoate + Phytyl diphosphate → CO2 + PPi + 2-[(2E,7R,11R)-3,7,11,15-tetramethylhexadec-2-en-1-yl]naphthalene-1,4-diol  (stroma_0)
   Genes: 8775846.MIX26899_24_22
2. RXN-7569, EC 2.1.1.329
   S-Adenosyl-L-methionine + 2-[(2E,7R,11R)-3,7,11,15-tetramethylhexadec-2-en-1-yl]naphthalene-1,4-diol → S-Adenosyl-homocysteine + 3 H+ + Phytonadiol  (stroma_0)
   Genes: 9667021.fgenesh2_kg.25__5249__TRINITY_DN16877_c0_g1_i3
Subsystem: phylloquinol biosynthesis

1. RXN-7652, EC 1.14.13.21
   NADPH + O2 + H+ + 4',5,7-trihydroxyflavan-4-one → H2O + NADP + Eriodictyol  (cytosol_0)
   Genes: 9670554.fgenesh2_kg.25__8782__TRINITY_DN14349_c0_g2_i1 or 8805788.MIX56841_1877_12 or 8860427.g7035.t1 or 9762073.fgenesh2_kg.contig_41__2684__TRINITY_DN4290_c0_g1_i3
Subsystem: luteolin biosynthesis

1. RXN-8442, EC 2.4.2.-
   H+ + Niacin + D-ribulose 1-phosphate ⇌ Phosphate + Nicotinate D-ribonucleoside  (cytosol_0)
   Genes: 9803807.fgenesh2_pm.28__82
Subsystem: pyridine nucleotide cycling (plants)

1. RXN-9802, EC 1.1.1.-
   NADP + 16-Hydroxypalmitate ⇌ NADPH + H+ + 16-Oxo-palmitate  (cytosol_0)
   Genes: unknown gene
2. RXN-9803, EC 1.2.1.-
   H2O + NADP + 16-Oxo-palmitate ⇌ NADPH + 2 H+ + 1,16-hexadecanedioate  (cytosol_0)
   Genes: unknown gene
Subsystem: cutin biosynthesis

1. E 4 hydroxy 3 methylbut 2 enyl diphosphate synthase d0, EC 1.17.7.1
   2 H+ + 2-C-methyl-D-erythritol2-4-cyclodiphosphate + 2 Reduced-ferredoxins → H2O + 1-Hydroxy-2-methyl-2-butenyl 4-diphosphate + 2 Oxidized-ferredoxins  (stroma_0)
   Genes: 9811810.estExt_fgenesh2_pm.C_contig_470016
Subsystem: methylerythritol phosphate pathway II

1. RXNQT-4300
   NAD + Glycine + L-Cysteine → 3 H2O + L-Alanine + Nicotinamide + 2-carboxylate-4-methyl-5-beta-(ethyl adenosine 5-diphosphate) thiazole  (stroma_0)
   Genes: unknown gene
2. RXNQT-4301
   H2O + 2-carboxylate-4-methyl-5-beta-(ethyl adenosine 5-diphosphate) thiazole → CO2 + AMP + H+ + 4-Methyl-5--2-phosphoethyl-thiazole  (stroma_0)
   Genes: unknown gene
Subsystem: thiazole biosynthesis III (eukaryotes)

1. SULFITE-REDUCTASE-FERREDOXIN-RXN, EC 1.8.7.1
   3 H2O + H2S + 6 Oxidized-ferredoxins ⇌ 6 H+ + Sulfite + 6 Reduced-ferredoxins  (cytosol_0)
   Genes: 8870847.g12072.t1
2. SULFITE-REDUCTASE-FERREDOXIN-RXN, EC 1.8.7.1
   3 H2O + H2S + 6 Oxidized-ferredoxins ⇌ 6 H+ + Sulfite + 6 Reduced-ferredoxins  (stroma_0)
   Genes: 8870847.g12072.t1
Subsystem: assimilatory sulfate reduction II

1. deoxyribokinase, EC 2.7.1.15
   ATP + beta-D-Ribofuranose → ADP + H+ + ribose-5-phosphate  (cytosol_0)
   Genes: 9804393.fgenesh2_pm.33__38 or 9447650.fgenesh2_kg.6__5075__TRINITY_DN4461_c0_g1_i14
2. deoxyribokinase_d0, EC 2.7.1.15
   ATP + beta-D-Ribofuranose → ADP + H+ + ribose-5-phosphate  (stroma_0)
   Genes: 9804393.fgenesh2_pm.33__38 or 9447650.fgenesh2_kg.6__5075__TRINITY_DN4461_c0_g1_i14
Subsystem: ribose phosphorylation

1. sucrose UDP glucosyltransferase, EC 2.4.1.13
   UDP-glucose + FRUCTOSE ⇌ UDP + Sucrose  (cytosol_0)
   Genes: 9381490.fgenesh2_kg.2__11162__TRINITY_DN34230_c0_g1_i11 or 5045927.estExt_Genemark4.C_10_t40344
2. sucrose UDP glucosyltransferase d0, EC 2.4.1.13
   UDP-glucose + FRUCTOSE ⇌ UDP + Sucrose  (stroma_0)
   Genes: 9381490.fgenesh2_kg.2__11162__TRINITY_DN34230_c0_g1_i11 or 5045927.estExt_Genemark4.C_10_t40344
Subsystem: sucrose degradation II (sucrose synthase)

1. 5 deoxyadenosine phosphorylase
   Phosphate + H+ + 5'-Deoxyadenosine ⇌ Adenine + 5-Deoxyribose-1-phosphate  (cytosol_0)
   Genes: unknown gene
Subsystem: 5'-deoxyadenosine degradation I